AGORA2 Escherichia coli LF82: Vitamin A metabolism
Organism: Escherichia coli LF82
4 reactions and 15 genes.

- NAD+ + All-trans-Retinol ⇌ H+ + NADH + All-trans-Retinal in the cytosol. Retinol Dehydrogenase (All-Trans) (EC 1.1.1.1, 1.1.1.105), encoded by WP_001058819.1 or LF82_RS22915 or WP_000737366.1 or LF82_RS20460 or LF82_RS06605 or LF82_RS03200 or LF82_RS07610 or LF82_RS18850 or WP_001442090.1 or WP_044069665.1 or LF82_RS01685 or WP_000234754.1.
- All-trans-Retinol ⇌ 11-cis-retinol in the cytosol. Retinol Isomerase (11-Cis) (EC 5.2.1.7), encoded by WP_001216325.1.
- Palmitoyl-CoA (n-C16:0CoA) + 11-cis-retinol ⇌ 11-Cis-Retinyl-Palmitate + CoA in the cytosol. Long-Chain-Alcohol O-Fatty-Acyltransferase (EC 2.3.1.75, 2.3.1.76, 2.3.1.135), encoded by LF82_RS12075 or WP_000086709.1.
- Acyl coenzyme A + All-trans-Retinol ⇌ Retinyl Ester + CoA + H+ in the cytosol. Acyl-CoA:retinol O-acyltransferase, encoded by LF82_RS12075 or WP_000086709.1.

Genes: LF82_RS12075, WP_000086709.1, WP_001058819.1, LF82_RS22915, WP_000737366.1, LF82_RS20460, LF82_RS06605, LF82_RS03200, LF82_RS07610, LF82_RS18850, WP_001442090.1, WP_044069665.1, LF82_RS01685, WP_000234754.1, WP_001216325.1